Sulfur metabolism in Pseudomonas aeruginosa M18
Subsystem of Path2Models BMID000000142441, a genome-scale metabolic model of Pseudomonas aeruginosa M18. It holds 13 reactions and 17 genes.
The model assigns no subsystems; reactions are grouped by the KEGG pathway of their KEGG reaction, so a group may be only a fragment of its pathway. Arrows are two-way because the pipeline did not curate directions.

reaction | equation | compartment | EC | gene rule | PMID
O3-acetyl-L-serine:hydrogen-sulfide 2-amino-2-carboxyethyltransferase | acetate + L-cysteine zwitterion <-> O-acetyl-L-serine zwitterion + hydrogen sulfide | intracellular | 2.5.1.47, 2.5.1.49, 2.5.1.65, 4.2.99.8 | PAM18_2263 or PAM18_2939 or PAM18_3983 or PAM18_4107 | -
acetyl-CoA:L-serine O-acetyltransferase | CoA + O-acetyl-L-serine zwitterion <-> acetyl-CoA(4-) + L-serine | intracellular | 2.3.1.30 | PAM18_1122 or PAM18_2938 | -
O4-succinyl-L-homoserine:hydrogen sulfide S-(3-amino-3-carboxypropyl)transferase | O-succinyl-L-homoserinate(1-) + hydrogen sulfide <-> homocysteine zwitterion + succinate(2-) | intracellular | 2.5.1.-, 2.5.1.48, 4.2.99.9 | PAM18_1856 | -
Taurine, 2-oxoglutarate:O2 oxidoreductase (sulfite-forming) | CO(2) + ammonioacetaldehyde + succinate(2-) + HSO(3)(-) <-> 2-oxoglutarate + taurine + dioxygen | intracellular | 1.14.11.17 | PAM18_0193 or PAM18_1005 or PAM18_2730 | -
hydrogen-sulfide:NADP+ oxidoreductase | 3 H2O + 3 NADP(+) + hydrogen sulfide <-> 3 H(+) + 3 NADPH + HSO(3)(-) | intracellular | 1.8.1.2, 1.8.2.2 | PAM18_0809 or PAM18_3206 or PAM18_4604 | -
adenosine 3',5'-bisphosphate,sulfite:oxidized-thioredoxin oxidoreductase (3'-phosphoadenosine-5'-phosphosulfate -forming) | H(+) + thioredoxin disulfide + adenosine 3',5'-bisphosphate + HSO(3)(-) <-> thioredoxin + 3'-phosphoadenosine-5'-phosphosulfate | intracellular | 1.8.4.8 | PAM18_3290 | -
ATP:adenylylsulfate 3'-phosphotransferase | H(+) + 3'-phosphoadenosine-5'-phosphosulfate + ADP <-> adenosine 5'-phosphosulfate + ATP | intracellular | 2.7.1.25 | PAM18_4533 or PAM18_5293 | -
ATP:sulfate adenylyltransferase | H(+) + ATP + sulfate <-> diphosphate(3-) + adenosine 5'-phosphosulfate | intracellular | 2.7.7.4 | PAM18_4533 or PAM18_4534 | -
3'-Phospho-5'-adenylyl sulfate 3'-phosphohydrolase | H2O + 3'-phosphoadenosine-5'-phosphosulfate <-> adenosine 5'-phosphosulfate + phosphate | intracellular | 3.1.3.7 | PAM18_5293 or PAM18_4533 | -
ADP:sulfate adenylyltransferase | H(+) + sulfate + ADP <-> adenosine 5'-phosphosulfate + phosphate | intracellular | 2.7.7.5 | PAM18_4533 or PAM18_4534 | -
Adenylylsulfate sulfohydrolase | H2O + adenosine 5'-phosphosulfate <-> 2 H(+) + AMP + sulfate | intracellular | 3.6.2.1 | PAM18_4533 or PAM18_4534 | -
Hydrogen-sulfide:ferredoxin oxidoreductase | 8 H(+) + 3 reduced ferredoxin + HSO(3)(-) <-> 3 oxidized ferredoxin + 3 H2O + hydrogen sulfide | intracellular | 1.8.7.1 | PAM18_0809 or PAM18_3206 or PAM18_4604 | -
hydrogen-sulfide:acceptor oxidoreductase | 3 H2O + hydrogen sulfide + an oxidized electron acceptor <-> 6 H(+) + AH2 + HSO(3)(-) | intracellular | 1.8.99.1 | PAM18_0809 or PAM18_3206 or PAM18_4604 | -